KBase model GCF_002234495.1: Reactions with no subsystem (part 2 of 2)
Organism: Arenibacter algicola
209 reactions and 226 genes.

reaction | equation | compartment | EC | gene rule | PMID
10-methyl-3-hydroxy-dodecanoyl-ACP hydro-lyase | 10-methyl-3-hydroxy-dodecanoyl-ACP => H2O + 10-methyl-trans-dodec-2-enoyl-ACP | cytosol | 4.2.1.0 | - | -
10-methyl-trans-dodec-2-enoyl-ACP:NAD+ oxidoreductase (A-specific) | NADH + H+ + 10-methyl-trans-dodec-2-enoyl-ACP => NAD + 10-methyl-dodecanoyl-ACP | cytosol | 1.3.1.0 | AREALGSMS7_RS22750 | -
10-methyl-dodecanoyl-ACP:malonyl-[acyl-carrier-protein] C-acyltransferase (decarboxylating) | Malonyl-acyl-carrierprotein- + 10-methyl-dodecanoyl-ACP => CO2 + ACP + 12-methyl-3-oxo-tetra-decanoyl-ACP | cytosol | 2.3.1.0 | AREALGSMS7_RS01985 and AREALGSMS7_RS05275 and AREALGSMS7_RS13310 and AREALGSMS7_RS04535 and AREALGSMS7_RS13325 and AREALGSMS7_RS24260 and AREALGSMS7_RS13465 and AREALGSMS7_RS06000 | -
12-methyl-3-oxo-tetra-decanoyl-ACP:NADP+ oxidoreductase | NADPH + H+ + 12-methyl-3-oxo-tetra-decanoyl-ACP <=> NADP + 12-methyl-3-hydroxy-tetra-decanoyl-ACP | cytosol | 1.1.1.0 | AREALGSMS7_RS05650 and AREALGSMS7_RS09010 and AREALGSMS7_RS14260 and AREALGSMS7_RS18765 and AREALGSMS7_RS18165 and AREALGSMS7_RS02115 and AREALGSMS7_RS20940 and AREALGSMS7_RS13390 and AREALGSMS7_RS01910 and AREALGSMS7_RS16785 and AREALGSMS7_RS08600 and AREALGSMS7_RS05895 and AREALGSMS7_RS17320 and AREALGSMS7_RS09085 and AREALGSMS7_RS15640 and AREALGSMS7_RS09090 and AREALGSMS7_RS13320 and AREALGSMS7_RS13305 | -
12-methyl-3-hydroxy-tetra-decanoyl-ACP hydro-lyase | 12-methyl-3-hydroxy-tetra-decanoyl-ACP => H2O + 12-methyl-trans-tetra-dec-2-enoyl-ACP | cytosol | 4.2.1.0 | - | -
12-methyl-trans-tetra-dec-2-enoyl-ACP:NAD+ oxidoreductase (A-specific) | NADH + H+ + 12-methyl-trans-tetra-dec-2-enoyl-ACP => NAD + 12-methyl-tetra-decanoyl-ACP | cytosol | 1.3.1.0 | AREALGSMS7_RS22750 | -
12-methyl-tetra-decanoyl-ACP:malonyl-[acyl-carrier-protein] C-acyltransferase (decarboxylating) | Malonyl-acyl-carrierprotein- + 12-methyl-tetra-decanoyl-ACP => CO2 + ACP + 14-methyl-3-oxo-hexa-decanoyl-ACP | cytosol | 2.3.1.0 | AREALGSMS7_RS01985 and AREALGSMS7_RS05275 and AREALGSMS7_RS13310 and AREALGSMS7_RS04535 and AREALGSMS7_RS13325 and AREALGSMS7_RS24260 and AREALGSMS7_RS13465 and AREALGSMS7_RS06000 | -
14-methyl-3-oxo-hexa-decanoyl-ACP:NADP+ oxidoreductase | NADPH + H+ + 14-methyl-3-oxo-hexa-decanoyl-ACP <=> NADP + 14-methyl-3-hydroxy-hexa-decanoyl-ACP | cytosol | 1.1.1.0 | AREALGSMS7_RS05650 and AREALGSMS7_RS18765 and AREALGSMS7_RS09010 and AREALGSMS7_RS18165 and AREALGSMS7_RS14260 and AREALGSMS7_RS02115 and AREALGSMS7_RS20940 and AREALGSMS7_RS13390 and AREALGSMS7_RS01910 and AREALGSMS7_RS16785 and AREALGSMS7_RS05895 and AREALGSMS7_RS17320 and AREALGSMS7_RS09085 and AREALGSMS7_RS08600 and AREALGSMS7_RS15640 and AREALGSMS7_RS09090 and AREALGSMS7_RS13320 and AREALGSMS7_RS13305 | -
14-methyl-3-hydroxy-hexa-decanoyl-ACP hydro-lyase | 14-methyl-3-hydroxy-hexa-decanoyl-ACP => H2O + 14-methyl-trans-hexa-dec-2-enoyl-ACP | cytosol | 4.2.1.0 | - | -
14-methyl-trans-hexa-dec-2-enoyl-ACP:NAD+ oxidoreductase (A-specific) | NADH + H+ + 14-methyl-trans-hexa-dec-2-enoyl-ACP => NAD + 14-methyl-hexa-decanoyl-ACP | cytosol | 1.3.1.0 | AREALGSMS7_RS22750 | -
anteisoheptadecanoyl-lipoteichoic acid synthesis (n=24), linked, N-acetylglucosamine substituted | 24 UDP-N-acetylglucosamine + Anteisoheptadecanoyllipoteichoic acid (n=24), linked, unsubstituted <=> 24 UDP + Anteisoheptadecanoyllipoteichoic acid (n=24), linked, N-acetyl-D-glucosamine | cytosol | 2.7.8.- | AREALGSMS7_RS22340 and AREALGSMS7_RS15945 | -
citrate hydroxymutase | Citrate <=> Isocitrate | cytosol | 4.2.1.3 | AREALGSMS7_RS24150 and AREALGSMS7_RS14970 | -
DNA replication | => DNA replication | cytosol | - | AREALGSMS7_RS13945 and AREALGSMS7_RS14070 and AREALGSMS7_RS15680 and AREALGSMS7_RS09385 and AREALGSMS7_RS20820 and AREALGSMS7_RS19800 and AREALGSMS7_RS02225 and AREALGSMS7_RS20815 and AREALGSMS7_RS24535 and AREALGSMS7_RS22880 and AREALGSMS7_RS12910 and AREALGSMS7_RS08895 and AREALGSMS7_RS19070 and AREALGSMS7_RS14850 and AREALGSMS7_RS02925 and AREALGSMS7_RS12130 and AREALGSMS7_RS03495 and AREALGSMS7_RS17105 and AREALGSMS7_RS04490 and AREALGSMS7_RS08645 and AREALGSMS7_RS23045 and AREALGSMS7_RS19040 and AREALGSMS7_RS09535 and AREALGSMS7_RS16150 and AREALGSMS7_RS22835 and AREALGSMS7_RS05585 and AREALGSMS7_RS07005 | -
aminopeptidase | H2O + gly-asp-L <=> Glycine + L-Aspartate | cytosol | 3.4.13.18 | (AREALGSMS7_RS00635 and AREALGSMS7_RS08755) or AREALGSMS7_RS07340 or AREALGSMS7_RS23725 | -
Gly-Phe aminopeptidase | H2O + Gly-Phe <=> Glycine + L-Phenylalanine | cytosol | 3.4.11.2 | (AREALGSMS7_RS00635 and AREALGSMS7_RS08755) or AREALGSMS7_RS07340 or AREALGSMS7_RS23725 | -
aminopeptidase | H2O + L-alanylglycine <=> Glycine + L-Alanine | cytosol | 3.4.13.18 | (AREALGSMS7_RS00635 and AREALGSMS7_RS08755) or AREALGSMS7_RS07340 or AREALGSMS7_RS23725 | -
Gly-Try aminopeptidase | H2O + Gly-Tyr <=> Glycine + L-Tyrosine | cytosol | 3.4.11.2 | (AREALGSMS7_RS00635 and AREALGSMS7_RS08755) or AREALGSMS7_RS07340 or AREALGSMS7_RS23725 | -
aminopeptidase | H2O + Gly-Gln <=> Glycine + L-Glutamine | cytosol | 3.4.13.18 | (AREALGSMS7_RS00635 and AREALGSMS7_RS08755) or AREALGSMS7_RS07340 or AREALGSMS7_RS23725 | -
Gly-Cys aminopeptidase | H2O + Gly-Cys <=> Glycine + L-Cysteine | cytosol | 3.4.11.2 | (AREALGSMS7_RS00635 and AREALGSMS7_RS08755) or AREALGSMS7_RS07340 or AREALGSMS7_RS23725 | -
methionyl aminopeptidase | H2O + gly-glu-L <=> L-Glutamate + Glycine | cytosol | - | (AREALGSMS7_RS00635 and AREALGSMS7_RS08755) or AREALGSMS7_RS07340 or AREALGSMS7_RS23725 | -
10-Formyltetrahydrofolate:L-glutamate ligase (ADP-forming) | ATP + L-Glutamate + 10-Formyltetrahydrofolate => ADP + Phosphate + H+ + 10-Formyl-THF-L-glutamate | cytosol | 6.3.2.12, 6.3.2.17 | AREALGSMS7_RS02250 | -
methionyl aminopeptidase | H2O + ala-L-glu-L <=> L-Glutamate + L-Alanine | cytosol | - | (AREALGSMS7_RS00635 and AREALGSMS7_RS08755) or AREALGSMS7_RS07340 or AREALGSMS7_RS23725 | -
4-Hydroxy-L-glutamate:2-oxoglutarate aminotransferase | 2-Oxoglutarate + 4-Hydroxy-L-glutamate <=> L-Glutamate + 4-Hydroxy-2-oxoglutarate | cytosol | 2.6.1.23 | AREALGSMS7_RS12050 and AREALGSMS7_RS00440 and AREALGSMS7_RS02685 and AREALGSMS7_RS07210 and AREALGSMS7_RS12405 | -
gamma-glutamyltranspeptidase family protein | L-Glutamate + H+ + L-3-Cyanoalanine => H2O + CO2 + gamma-Glutamyl-3-aminopropiononitrile | cytosol | 2.3.2.2 | AREALGSMS7_RS22270 | -
methionyl aminopeptidase | H2O + ala-L-Thr-L <=> L-Alanine + L-Threonine | cytosol | - | (AREALGSMS7_RS00635 and AREALGSMS7_RS08755) or AREALGSMS7_RS07340 or AREALGSMS7_RS23725 | -
aminopeptidase | H2O + Ala-Gln <=> L-Alanine + L-Glutamine | cytosol | 3.4.13.18 | (AREALGSMS7_RS00635 and AREALGSMS7_RS08755) or AREALGSMS7_RS07340 or AREALGSMS7_RS23725 | -
aminopeptidase | H2O + ala-L-asp-L <=> L-Alanine + L-Aspartate | cytosol | 3.4.13.18 | (AREALGSMS7_RS00635 and AREALGSMS7_RS08755) or AREALGSMS7_RS07340 or AREALGSMS7_RS23725 | -
aminopeptidase | H2O + Ala-His <=> L-Alanine + L-Histidine | cytosol | 3.4.13.18 | (AREALGSMS7_RS00635 and AREALGSMS7_RS08755) or AREALGSMS7_RS07340 or AREALGSMS7_RS23725 | -
methionyl aminopeptidase | H2O + H+ + met-L-ala-L <=> L-Alanine + L-Methionine | cytosol | - | (AREALGSMS7_RS00635 and AREALGSMS7_RS08755) or AREALGSMS7_RS07340 or AREALGSMS7_RS23725 | -
aminopeptidase | H2O + Gly-Met <=> Glycine + L-Methionine | cytosol | 3.4.13.18 | (AREALGSMS7_RS00635 and AREALGSMS7_RS08755) or AREALGSMS7_RS07340 or AREALGSMS7_RS23725 | -
Gly-Leu aminopeptidase | H2O + Gly-Leu <=> Glycine + L-Leucine | cytosol | 3.4.11.2 | (AREALGSMS7_RS00635 and AREALGSMS7_RS08755) or AREALGSMS7_RS07340 or AREALGSMS7_RS23725 | -
methionyl aminopeptidase | H2O + gly-asn-L <=> Glycine + L-Asparagine | cytosol | - | (AREALGSMS7_RS00635 and AREALGSMS7_RS08755) or AREALGSMS7_RS07340 or AREALGSMS7_RS23725 | -
NAD kinase (dTTP) | NAD + TTP <=> NADP + H+ + dTDP | cytosol | 2.7.1.23 | AREALGSMS7_RS11965 | -
palmitoyl-lipoteichoic acid synthesis (n=24), linked, N-acetylglucosamine substituted | 24 UDP-N-acetylglucosamine + Palmitoyllipoteichoic acid (n=24), linked, unsubstituted <=> 24 UDP + Palmitoyllipoteichoic acid (n=24), linked, N-acetyl-D-glucosamine | cytosol | 2.7.8.- | AREALGSMS7_RS22340 and AREALGSMS7_RS15945 | -
methionyl aminopeptidase | H2O + gly-pro-L => Glycine + L-Proline | cytosol | - | (AREALGSMS7_RS00635 and AREALGSMS7_RS08755) or AREALGSMS7_RS07340 or AREALGSMS7_RS23725 | -
(S)-2-methylbutanoyl-CoA:oxygen 2,3-oxidoreductase | O2 + 2 2-Methylbutyryl-CoA => 2 H2O + 2 Tiglyl-CoA | cytosol | 1.3.99.2 | AREALGSMS7_RS21960 and AREALGSMS7_RS00115 and AREALGSMS7_RS02280 | -
FACOAL150(anteiso) | ATP + CoA + fa4 => PPi + AMP + fa4coa | cytosol | 6.2.1.3 | AREALGSMS7_RS15795 and AREALGSMS7_RS21935 | -
anteisopentadecanoyl-lipoteichoic acid synthesis (n=24), linked, N-acetylglucosamine substituted | 24 UDP-N-acetylglucosamine + Anteisopentadecanoyllipoteichoic acid (n=24), linked, unsubstituted <=> 24 UDP + Anteisopentadecanoyllipoteichoic acid (n=24), linked, N-acetyl-D-glucosamine | cytosol | 2.7.8.- | AREALGSMS7_RS22340 and AREALGSMS7_RS15945 | -
NCAIR synthetase and NCAIR mutase | ATP + H2CO3 + AIR => ADP + Phosphate + H+ + 5'-Phosphoribosyl-4-carboxy-5-aminoimidazole | cytosol | - | AREALGSMS7_RS01945 and AREALGSMS7_RS01940 | -
14-methyl-trans-pentadec-2-enoyl-ACP:NAD+ oxidoreductase (A-specific) | NADH + H+ + 14-methyl-trans-pentadec-2-enoyl-ACP => NAD + 14-methyl-pentadecanoyl-ACP | cytosol | 1.3.1.0 | AREALGSMS7_RS22750 | -
Acetyl-CoA:carbon-dioxide ligase (ADP-forming) | Acetyl-CoA + Carboxybiotin-carboxyl-carrier protein => Malonyl-CoA + Holo-[carboxylase] | cytosol | 6.4.1.2 | AREALGSMS7_RS12365 and AREALGSMS7_RS24040 | -
10-methyl-trans-undec-2-enoyl-ACP:NAD+ oxidoreductase (A-specific) | NADH + H+ + 10-methyl-trans-undec-2-enoyl-ACP => NAD + 10-methyl-undecanoyl-ACP | cytosol | 1.3.1.0 | AREALGSMS7_RS22750 | -
10-methyl-undecanoyl-ACP:malonyl-[acyl-carrier-protein] C-acyltransferase (decarboxylating) | Malonyl-acyl-carrierprotein- + 10-methyl-undecanoyl-ACP => CO2 + ACP + 12-methyl-3-oxo-tridecanoyl-ACP | cytosol | 2.3.1.0 | AREALGSMS7_RS01985 and AREALGSMS7_RS05275 and AREALGSMS7_RS13310 and AREALGSMS7_RS04535 and AREALGSMS7_RS13325 and AREALGSMS7_RS24260 and AREALGSMS7_RS13465 and AREALGSMS7_RS06000 | -
12-methyl-3-oxo-tridecanoyl-ACP:NADP+ oxidoreductase | NADPH + H+ + 12-methyl-3-oxo-tridecanoyl-ACP <=> NADP + 12-methyl-3-hydroxy-tridecanoyl-ACP | cytosol | 1.1.1.0 | AREALGSMS7_RS05650 and AREALGSMS7_RS09010 and AREALGSMS7_RS14260 and AREALGSMS7_RS18165 and AREALGSMS7_RS02115 and AREALGSMS7_RS20940 and AREALGSMS7_RS01910 and AREALGSMS7_RS13390 and AREALGSMS7_RS16785 and AREALGSMS7_RS17320 and AREALGSMS7_RS09085 and AREALGSMS7_RS05895 and AREALGSMS7_RS08600 and AREALGSMS7_RS15640 and AREALGSMS7_RS18765 and AREALGSMS7_RS09090 and AREALGSMS7_RS13320 and AREALGSMS7_RS13305 | -
6-methyl-trans-hept-2-enoyl-ACP:NAD+ oxidoreductase (A-specific) | NADH + H+ + 6-methyl-trans-hept-2-enoyl-ACP => NAD + 6-methyl-heptanoyl-ACP | cytosol | 1.3.1.0 | AREALGSMS7_RS22750 | -
6-methyl-heptanoyl-ACP:malonyl-[acyl-carrier-protein] C-acyltransferase (decarboxylating) | Malonyl-acyl-carrierprotein- + 6-methyl-heptanoyl-ACP => CO2 + ACP + 8-methyl-3-oxo-nonanoyl-ACP | cytosol | 2.3.1.0 | AREALGSMS7_RS01985 and AREALGSMS7_RS05275 and AREALGSMS7_RS13310 and AREALGSMS7_RS04535 and AREALGSMS7_RS13325 and AREALGSMS7_RS24260 and AREALGSMS7_RS13465 and AREALGSMS7_RS06000 | -
8-methyl-3-oxo-nonanoyl-ACP:NADP+ oxidoreductase | NADPH + H+ + 8-methyl-3-oxo-nonanoyl-ACP <=> NADP + 8-methyl-3-hydroxy-nonanoyl-ACP | cytosol | 1.1.1.0 | AREALGSMS7_RS05650 and AREALGSMS7_RS18765 and AREALGSMS7_RS09010 and AREALGSMS7_RS18165 and AREALGSMS7_RS14260 and AREALGSMS7_RS02115 and AREALGSMS7_RS20940 and AREALGSMS7_RS13390 and AREALGSMS7_RS01910 and AREALGSMS7_RS16785 and AREALGSMS7_RS05895 and AREALGSMS7_RS17320 and AREALGSMS7_RS09085 and AREALGSMS7_RS08600 and AREALGSMS7_RS15640 and AREALGSMS7_RS09090 and AREALGSMS7_RS13320 and AREALGSMS7_RS13305 | -
guanylate kinase (GMP:dATP) | H+ + dATP + GMP <=> GDP + dADP | cytosol | - | AREALGSMS7_RS07715 | -
RNA transcription | => RNA transcription | cytosol | - | AREALGSMS7_RS06675 and AREALGSMS7_RS05270 and AREALGSMS7_RS21365 and AREALGSMS7_RS00035 and AREALGSMS7_RS12345 and AREALGSMS7_RS00030 and AREALGSMS7_RS22930 and AREALGSMS7_RS01440 and AREALGSMS7_RS11070 and AREALGSMS7_RS21080 and AREALGSMS7_RS16340 | -
Ferrocytochrome-c:oxygen oxidoreductase | O2 + 4 H+ + 4 Cytochrome c2+ <=> 2 H2O + 4 Cytochrome c3+ | cytosol | 1.7.2.1, 1.9.3.1 | AREALGSMS7_RS11115 or AREALGSMS7_RS10370 or AREALGSMS7_RS11190 or AREALGSMS7_RS11120 or AREALGSMS7_RS11195 or AREALGSMS7_RS10380 or AREALGSMS7_RS10380 | -
aldehyde dehydrogenase (aminoacetaldehyde, NAD) | H2O + NAD + Aminoacetaldehyde => NADH + Glycine + 2 H+ | cytosol | - | AREALGSMS7_RS15660 and AREALGSMS7_RS02815 and AREALGSMS7_RS04285 and AREALGSMS7_RS10090 | -
aminopeptidase | H2O + Ala-Leu => L-Alanine + L-Leucine | cytosol | 3.4.13.18 | (AREALGSMS7_RS00635 and AREALGSMS7_RS08755) or AREALGSMS7_RS07340 or AREALGSMS7_RS23725 | -
FACOAL170(anteiso) | ATP + CoA + fa12 => PPi + AMP + fa12coa | cytosol | 6.2.1.3 | AREALGSMS7_RS15795 and AREALGSMS7_RS21935 | -
Protein biosynthesis | => Protein biosynthesis | cytosol | - | AREALGSMS7_RS12960 and AREALGSMS7_RS24225 and AREALGSMS7_RS01485 and AREALGSMS7_RS00040 and AREALGSMS7_RS23035 and AREALGSMS7_RS02515 and AREALGSMS7_RS10875 and AREALGSMS7_RS23980 and AREALGSMS7_RS01505 and AREALGSMS7_RS01500 and AREALGSMS7_RS01550 and AREALGSMS7_RS24220 and AREALGSMS7_RS08925 and AREALGSMS7_RS07780 and AREALGSMS7_RS18810 and AREALGSMS7_RS04465 and AREALGSMS7_RS01520 and AREALGSMS7_RS01570 and AREALGSMS7_RS01450 and AREALGSMS7_RS19235 and AREALGSMS7_RS01575 and AREALGSMS7_RS23030 and AREALGSMS7_RS01585 and AREALGSMS7_RS02610 and AREALGSMS7_RS01565 and AREALGSMS7_RS01590 and AREALGSMS7_RS01390 and AREALGSMS7_RS20335 and AREALGSMS7_RS01495 and AREALGSMS7_RS00050 and AREALGSMS7_RS22935 and AREALGSMS7_RS23995 and AREALGSMS7_RS01540 and AREALGSMS7_RS07140 and AREALGSMS7_RS05215 and AREALGSMS7_RS04150 and AREALGSMS7_RS13015 and AREALGSMS7_RS01555 and AREALGSMS7_RS12355 and AREALGSMS7_RS00045 and AREALGSMS7_RS05115 and AREALGSMS7_RS01525 and AREALGSMS7_RS01515 and AREALGSMS7_RS01475 and AREALGSMS7_RS01545 and AREALGSMS7_RS23990 and AREALGSMS7_RS09185 and AREALGSMS7_RS23025 and AREALGSMS7_RS10870 and AREALGSMS7_RS01535 and AREALGSMS7_RS04925 and AREALGSMS7_RS01490 and AREALGSMS7_RS22550 and AREALGSMS7_RS09375 and AREALGSMS7_RS01455 and AREALGSMS7_RS10865 and AREALGSMS7_RS04080 and AREALGSMS7_RS01435 and AREALGSMS7_RS23015 and AREALGSMS7_RS10835 and AREALGSMS7_RS06005 and AREALGSMS7_RS01510 and AREALGSMS7_RS19280 and AREALGSMS7_RS01530 and AREALGSMS7_RS00110 and AREALGSMS7_RS01480 and AREALGSMS7_RS01460 and AREALGSMS7_RS01560 and AREALGSMS7_RS00425 and AREALGSMS7_RS04460 and AREALGSMS7_RS06815 and AREALGSMS7_RS01445 | -
2-Acetolactate methylmutase | ALCTT <=> 2-Oxo-3-hydroxyisovalerate | cytosol | 5.4.99.3 | AREALGSMS7_RS20455 | -
3-Oxooctodecanoyl-ACP:malonyl-[acyl-carrier-protein] C-acyltransferase (decarboxylating) | hexadecanoyl-acp + Malonyl-acyl-carrierprotein- => CO2 + ACP + 3-Oxooctodecanoyl-ACP | cytosol | 2.3.1.0 | AREALGSMS7_RS01985 and AREALGSMS7_RS05275 and AREALGSMS7_RS13310 and AREALGSMS7_RS04535 and AREALGSMS7_RS13325 and AREALGSMS7_RS24260 and AREALGSMS7_RS13465 and AREALGSMS7_RS06000 | -
3-Hydroxyoctodecanoyl-ACP:NADP+ oxidoreductase | NADPH + H+ + 3-Oxooctodecanoyl-ACP <=> NADP + 3-Hydroxyoctodecanoyl-ACP | cytosol | 1.1.1.0 | AREALGSMS7_RS05650 and AREALGSMS7_RS18765 and AREALGSMS7_RS09010 and AREALGSMS7_RS18165 and AREALGSMS7_RS14260 and AREALGSMS7_RS02115 and AREALGSMS7_RS20940 and AREALGSMS7_RS01910 and AREALGSMS7_RS13390 and AREALGSMS7_RS16785 and AREALGSMS7_RS05895 and AREALGSMS7_RS09085 and AREALGSMS7_RS17320 and AREALGSMS7_RS08600 and AREALGSMS7_RS15640 and AREALGSMS7_RS09090 and AREALGSMS7_RS13320 and AREALGSMS7_RS13305 | -
isopentadecanoyl-lipoteichoic acid synthesis (n=24), linked, N-acetylglucosamine substituted | 24 UDP-N-acetylglucosamine + Isopentadecanoyllipoteichoic acid (n=24), linked, unsubstituted <=> 24 UDP + Isopentadecanoyllipoteichoic acid (n=24), linked, N-acetyl-D-glucosamine | cytosol | 2.7.8.- | AREALGSMS7_RS22340 and AREALGSMS7_RS15945 | -
rxn04132 | H2O + 5-Hydroxyisourate => CO2 + H+ + (R)-Allantoin | cytosol | - | - | -
D-mannose-6-phosphate aldose-ketose-isomerase | D-mannose-6-phosphate <=> D-fructose-6-phosphate | cytosol | 5.3.1.8 | AREALGSMS7_RS24340 | -
ATP:D-fructose 6-phosphotransferase | ATP + D-Fructose <=> ADP + H+ + D-fructose-6-phosphate | cytosol | 2.7.1.1, 2.7.1.4 | AREALGSMS7_RS05135 and AREALGSMS7_RS14725 and AREALGSMS7_RS15205 | -
D-glucose-6-phosphate aldose-ketose-isomerase | D-glucose-6-phosphate <=> D-fructose-6-phosphate | cytosol | 5.3.1.9 | AREALGSMS7_RS04870 | -
ATP:5-dehydro-2-deoxy-D-gluconate 6-phosphotransferase | ATP + DKH <=> ADP + H+ + DKHP | cytosol | - | AREALGSMS7_RS10030 and AREALGSMS7_RS10025 | -
sulphite reductase | 3 H2O + H2S + 3 Oxidizedferredoxin <=> 6 H+ + Sulfite + 3 Reducedferredoxin | cytosol | 1.8.7.1 | AREALGSMS7_RS01755 | -
isoheptadecanoyl-lipoteichoic acid synthesis (n=24), linked, N-acetylglucosamine substituted | 24 UDP-N-acetylglucosamine + Isoheptadecanoyllipoteichoic acid (n=24), linked, unsubstituted <=> 24 UDP + Isoheptadecanoyllipoteichoic acid (n=24), linked, N-acetyl-D-glucosamine | cytosol | 2.7.8.- | AREALGSMS7_RS22340 and AREALGSMS7_RS15945 | -
FACOAL140(ISO) | ATP + CoA + fa1 => PPi + AMP + fa1coa | cytosol | 6.2.1.3 | AREALGSMS7_RS15795 and AREALGSMS7_RS21935 | -
beta-glucosidase (methyl-alpha-D-glucoside) | H2O + alpha-Methyl-D-glucoside <=> D-Glucose + Methanol | cytosol | 3.2.1.21 | AREALGSMS7_RS09300 | -
D-glucose aldose-ketose-isomerase | D-Glucose <=> D-Fructose | cytosol | 5.3.1.5 | AREALGSMS7_RS10310 | -
beta-glucosidase | H2O + beta-Methylglucoside <=> D-Glucose + Methanol | cytosol | 3.2.1.21 | AREALGSMS7_RS09300 | -
4-methyl-trans-pent-2-enoyl-ACP:NAD+ oxidoreductase (A-specific) | NADH + H+ + 4-methyl-trans-pent-2-enoyl-ACP => NAD + 4-methyl-pentanoyl-ACP | cytosol | 1.3.1.0 | AREALGSMS7_RS22750 | -
4-methyl-pentanoyl-ACP:malonyl-[acyl-carrier-protein] C-acyltransferase (decarboxylating) | Malonyl-acyl-carrierprotein- + 4-methyl-pentanoyl-ACP => CO2 + ACP + 6-methyl-3-oxo-heptanoyl-ACP | cytosol | 2.3.1.0 | AREALGSMS7_RS01985 and AREALGSMS7_RS05275 and AREALGSMS7_RS13310 and AREALGSMS7_RS04535 and AREALGSMS7_RS13325 and AREALGSMS7_RS24260 and AREALGSMS7_RS13465 and AREALGSMS7_RS06000 | -
6-methyl-3-oxo-heptanoyl-ACP:NADP+ oxidoreductase | NADPH + H+ + 6-methyl-3-oxo-heptanoyl-ACP <=> NADP + 6-methyl-3-hydroxy-heptanoyl-ACP | cytosol | 1.1.1.0 | AREALGSMS7_RS05650 and AREALGSMS7_RS09010 and AREALGSMS7_RS14260 and AREALGSMS7_RS18165 and AREALGSMS7_RS02115 and AREALGSMS7_RS20940 and AREALGSMS7_RS01910 and AREALGSMS7_RS13390 and AREALGSMS7_RS16785 and AREALGSMS7_RS08600 and AREALGSMS7_RS05895 and AREALGSMS7_RS09085 and AREALGSMS7_RS17320 and AREALGSMS7_RS15640 and AREALGSMS7_RS18765 and AREALGSMS7_RS09090 and AREALGSMS7_RS13320 and AREALGSMS7_RS13305 | -
12-methyl-trans-tridec-2-enoyl-ACP:NAD+ oxidoreductase (A-specific) | NADH + H+ + 12-methyl-trans-tridec-2-enoyl-ACP => NAD + 12-methyl-tridecanoyl-ACP | cytosol | 1.3.1.0 | AREALGSMS7_RS22750 | -
12-methyl-tridecanoyl-ACP:malonyl-[acyl-carrier-protein] C-acyltransferase (decarboxylating) | Malonyl-acyl-carrierprotein- + 12-methyl-tridecanoyl-ACP => CO2 + ACP + 14-methyl-3-oxo-pentadecanoyl-ACP | cytosol | 2.3.1.0 | AREALGSMS7_RS01985 and AREALGSMS7_RS05275 and AREALGSMS7_RS13310 and AREALGSMS7_RS04535 and AREALGSMS7_RS13325 and AREALGSMS7_RS24260 and AREALGSMS7_RS13465 and AREALGSMS7_RS06000 | -
14-methyl-3-oxo-pentadecanoyl-ACP:NADP+ oxidoreductase | NADPH + H+ + 14-methyl-3-oxo-pentadecanoyl-ACP <=> NADP + 14-methyl-3-hydroxy-pentadecanoyl-ACP | cytosol | 1.1.1.0 | AREALGSMS7_RS05650 and AREALGSMS7_RS14260 and AREALGSMS7_RS09010 and AREALGSMS7_RS18165 and AREALGSMS7_RS18765 and AREALGSMS7_RS02115 and AREALGSMS7_RS13320 and AREALGSMS7_RS13390 and AREALGSMS7_RS01910 and AREALGSMS7_RS20940 and AREALGSMS7_RS08600 and AREALGSMS7_RS17320 and AREALGSMS7_RS09085 and AREALGSMS7_RS05895 and AREALGSMS7_RS15640 and AREALGSMS7_RS09090 and AREALGSMS7_RS16785 and AREALGSMS7_RS13305 | -
Glycerone phosphate phosphohydrolase (alkaline optimum) | H2O + Glycerone-phosphate => Phosphate + Glycerone | cytosol | 3.1.3.1, 3.1.3.2 | AREALGSMS7_RS02000 and AREALGSMS7_RS21140 and AREALGSMS7_RS10015 and AREALGSMS7_RS17180 and AREALGSMS7_RS11315 and AREALGSMS7_RS02660 and AREALGSMS7_RS22345 | -
4a-hydroxytetrahydrobiopterin hydro-lyase | 4a-Hydroxytetrahydrobiopterin <=> H2O + Dihydrobiopterin | cytosol | 4.2.1.96 | AREALGSMS7_RS14010 | -
FACOAL170(ISO) | ATP + CoA + fa11 => PPi + AMP + fa11coa | cytosol | 6.2.1.3 | AREALGSMS7_RS15795 and AREALGSMS7_RS21935 | -
stearoyl-lipoteichoic acid synthesis (n=24), linked, N-acetylglucosamine substituted | 24 UDP-N-acetylglucosamine + Stearoyllipoteichoic acid (n=24), linked, unsubstituted <=> 24 UDP + Stearoyllipoteichoic acid (n=24), linked, N-acetyl-D-glucosamine | cytosol | 2.7.8.- | AREALGSMS7_RS22340 and AREALGSMS7_RS15945 | -
FACOAL150(ISO) | ATP + CoA + fa3 => PPi + AMP + fa3coa | cytosol | 6.2.1.3 | AREALGSMS7_RS15795 and AREALGSMS7_RS21935 | -
Dihydrolipoamide:NAD+ oxidoreductase | NAD + Dihydrolipoamide <=> NADH + H+ + Lipoamide | cytosol | 1.8.1.4 | AREALGSMS7_RS13770 or AREALGSMS7_RS13770 or AREALGSMS7_RS20305 | -
isohexadecanoyl-lipoteichoic acid synthesis (n=24), linked, N-acetylglucosamine substituted | 24 UDP-N-acetylglucosamine + Isohexadecanoyllipoteichoic acid (n=24), linked, unsubstituted <=> 24 UDP + Isohexadecanoyllipoteichoic acid (n=24), linked, N-acetyl-D-glucosamine | cytosol | 2.7.8.- | AREALGSMS7_RS22340 and AREALGSMS7_RS15945 | -
8-methyl-trans-non-2-enoyl-ACP:NAD+ oxidoreductase (A-specific) | NADH + H+ + 8-methyl-trans-non-2-enoyl-ACP => NAD + 8-methyl-nonanoyl-ACP | cytosol | 1.3.1.0 | AREALGSMS7_RS22750 | -
8-methyl-nonanoyl-ACP:malonyl-[acyl-carrier-protein] C-acyltransferase (decarboxylating) | Malonyl-acyl-carrierprotein- + 8-methyl-nonanoyl-ACP => CO2 + ACP + 10-methyl-3-oxo-undecanoyl-ACP | cytosol | 2.3.1.0 | AREALGSMS7_RS01985 and AREALGSMS7_RS05275 and AREALGSMS7_RS13310 and AREALGSMS7_RS04535 and AREALGSMS7_RS13325 and AREALGSMS7_RS24260 and AREALGSMS7_RS13465 and AREALGSMS7_RS06000 | -
10-methyl-3-oxo-undecanoyl-ACP:NADP+ oxidoreductase | NADPH + H+ + 10-methyl-3-oxo-undecanoyl-ACP <=> NADP + 10-methyl-3-hydroxy-undecanoyl-ACP | cytosol | 1.1.1.0 | AREALGSMS7_RS05650 and AREALGSMS7_RS14260 and AREALGSMS7_RS09010 and AREALGSMS7_RS18165 and AREALGSMS7_RS02115 and AREALGSMS7_RS20940 and AREALGSMS7_RS13390 and AREALGSMS7_RS01910 and AREALGSMS7_RS16785 and AREALGSMS7_RS08600 and AREALGSMS7_RS17320 and AREALGSMS7_RS09085 and AREALGSMS7_RS05895 and AREALGSMS7_RS15640 and AREALGSMS7_RS18765 and AREALGSMS7_RS09090 and AREALGSMS7_RS13320 and AREALGSMS7_RS13305 | -
1,4-alpha-glucan-branching enzyme | Phosphate + Glycogen <=> Glucose-1-phosphate + glycogen(n-1) | cytosol | - | AREALGSMS7_RS17335 and AREALGSMS7_RS11455 | -
CDP-glycerol:poly(glycerophosphate) glycerophosphotransferase | 45 CDPglycerol + N-Acetyl-beta-D-mannosaminyl-1,4-N-acetyl-D- glucosaminyldiphosphoundecaprenol <=> 45 CMP + 45 H+ + Prenol-45n teichoic acid | cytosol | 2.7.8.12 | AREALGSMS7_RS16355 and AREALGSMS7_RS09455 | -
rxn04133 | H2O + 5-Hydroxyisourate => CO2 + H+ + Allantoin | cytosol | - | - | -
Nitrogen:(NAD) oxidoreductase (N2O-forming) | NADH + H+ + Nitrous oxide => H2O + NAD + N2 | cytosol | 1.7.99.6 | AREALGSMS7_RS01080 | -
Nomega,Nomega'-dimethyl-L-arginine dimethylamidohydrolase | H2O + NG,NG-Dimethyl-L-arginine => Citrulline + (CH3)2NH | cytosol | 3.5.3.18 | AREALGSMS7_RS01410 | -
Acetamide amidohydrolase | H2O + Acetamide => NH3 + Acetate | cytosol | 3.5.1.4 | AREALGSMS7_RS21475 | -
myristoyl-lipoteichoic acid synthesis (n=24), linked, N-acetylglucosamine substituted | 24 UDP-N-acetylglucosamine + Myristoyllipoteichoic acid (n=24), linked, unsubstituted <=> 24 UDP + Myristoyllipoteichoic acid (n=24), linked, N-acetyl-D-glucosamine | cytosol | 2.7.8.- | AREALGSMS7_RS22340 and AREALGSMS7_RS15945 | -
protein-dithiol:NADP+ oxidoreductase | NADP + Protein dithiol <=> NADPH + H+ + Protein disulfide | cytosol | 1.8.1.8 | AREALGSMS7_RS20340 | -
trans-Octodec-2-enoyl-ACP:NAD+ oxidoreductase (A-specific) | NADH + H+ + trans-Octodec-2-enoyl-ACP => NAD + Octodecanoyl-ACP | cytosol | 1.3.1.0 | AREALGSMS7_RS22750 | -
2-Methylpropanoyl-CoA:oxygen 2,3-oxidoreductase | O2 + 2 Isobutyryl-CoA => 2 H2O + 2 Methacrylyl-CoA | cytosol | 1.3.99.2 | AREALGSMS7_RS21960 and AREALGSMS7_RS00115 and AREALGSMS7_RS02280 | -
isotetradecanoyl-lipoteichoic acid synthesis (n=24), linked, N-acetylglucosamine substituted | 24 UDP-N-acetylglucosamine + Isotetradecanoyllipoteichoic acid (n=24), linked, unsubstituted <=> 24 UDP + Isotetradecanoyllipoteichoic acid (n=24), linked, N-acetyl-D-glucosamine | cytosol | 2.7.8.- | AREALGSMS7_RS22340 and AREALGSMS7_RS15945 | -
palmitoyl-1-acylglycerol-3-phosphate O-acyltransferase | Palmitoyl-CoA + 1-hexadecanoyl-sn-glycerol 3-phosphate => CoA + 1,2-dihexadecanoyl-sn-glycerol 3-phosphate | cytosol | 2.3.1.51 | AREALGSMS7_RS07570 and AREALGSMS7_RS07145 | -
4-hydroxy-benzyl-alcohol dehydrogenase | NAD + 4-Hydroxy-benzylalcohol => NADH + H+ + p-Hydroxybenzaldehyde | cytosol | - | - | -
2-octaprenylphenol hydroxylase | O2 + 2 2-Octaprenylphenol => 2 2-Octaprenyl-6-hydroxyphenol | cytosol | - | - | -
rxn12008 | Isopentenyldiphosphate + all-trans-Heptaprenyl diphosphate => PPi + H+ + Farnesylfarnesylgeraniol | cytosol | 2.5.1.- | - | -
2-octaprenyl-6-methoxyphenol hydroxylase | O2 + 2-Octaprenyl-6-methoxyphenol => H2O + 2-Octaprenyl-6-methoxy-1,4-benzoquinone | cytosol | - | - | -
Methyltransferase | S-Adenosyl-L-methionine + Tetrahydropteroyltri-L-glutamate => S-Adenosyl-homocysteine + H+ + 5-Methyltetrahydropteroyltri-L-glutamate | cytosol | 2.1.1.- | AREALGSMS7_RS19765 | -
peptide-methionine:thioredoxin-disulfide S-oxidoreductase | H2O + trdox + Peptide-L-methionine <=> trdrd + Peptide-L-methionine (R)-S-oxide | cytosol | 1.8.4.12 | AREALGSMS7_RS13775 and AREALGSMS7_RS03600 | -
hydrogen peroxide reductase (thioredoxin) | H2O2 + trdrd => 2 H2O + trdox | cytosol | 1.11.1.- | AREALGSMS7_RS17260 and AREALGSMS7_RS09390 and AREALGSMS7_RS02995 and AREALGSMS7_RS24145 and AREALGSMS7_RS04180 and AREALGSMS7_RS10910 and AREALGSMS7_RS20280 | -
2-Acetolactate pyruvate-lyase (carboxylating) | TPP + ALCTT <=> Pyruvate + 2-Hydroxyethyl-ThPP | cytosol | 2.2.1.6 | AREALGSMS7_RS20450 and AREALGSMS7_RS20445 | -
(S)-2-Aceto-2-hydroxybutanoate pyruvate-lyase (carboxylating) | 2-Oxobutyrate + 2-Hydroxyethyl-ThPP <=> TPP + 2-Aceto-2-hydroxybutanoate | cytosol | 2.2.1.6 | AREALGSMS7_RS20450 and AREALGSMS7_RS20445 | -
Spermidine synthase | S-Adenosyl-L-methionine + Putrescine => CO2 + 5-Methylthioadenosine + Spermidine | cytosol | - | - | -
S-Adenosyl-L-methionine hydrolase | H+ + 5-Methylthioadenosine + L-Homoserine => H2O + S-Adenosyl-L-methionine | cytosol | 3.3.1.2 | - | -